One subsystem of Path2Models BMID000000140372, a genome-scale metabolic model of Cryptococcus neoformans var. neoformans serotype D (strain JEC21 / ATCC MYA-565): 17 reactions and 19 genes.
The model assigns no subsystems; reactions are grouped by the KEGG pathway of their KEGG reaction, so a group may be only a fragment of its pathway. Arrows are two-way because the pipeline did not curate directions.

1. Dolichyl-diphosphate phosphohydrolase, EC 3.6.1.43
   H2O + Dolichyl diphosphate <-> 2 H(+) + Dolichyl phosphate + phosphate  (intracellular)
   Genes: CNC00710

2. GDPmannose:dolichyl-phosphate O-beta-D-mannosyltransferase, EC 2.4.1.83
   H(+) + GDP-alpha-D-mannose + Dolichyl phosphate <-> Dolichyl phosphate D-mannose + GDP(2-)  (intracellular)
   Genes: CNJ00150 or CNB02480

3. MNXR36298_i, EC 2.4.1.260
   Dolichyl phosphate + MNXM9273 <-> Dolichyl phosphate D-mannose + MNXM9265  (intracellular)
   Genes: CNC03430

4. R06259_c, EC 2.4.1.259
   Dolichyl phosphate + MNXM9265 <-> Dolichyl phosphate D-mannose + MNXM9262  (intracellular)
   Genes: CNF00920

5. R06258_c, EC 2.4.1.258
   Dolichyl phosphate + MNXM9262 <-> Dolichyl phosphate D-mannose + (alpha-D-Mannosyl)4-beta-D-mannosyl-diacetylchitobiosyldiphosphodolichol  (intracellular)
   Genes: CNL04800

6. R06261_c, EC 2.4.1.261
   Dolichyl phosphate D-mannose + MNXM9273 <-> (alpha-D-Mannosyl)8-beta-D-mannosyl-diacetylchitobiosyldiphosphodolichol + Dolichyl phosphate  (intracellular)
   Genes: CNF00920

7. UDP-N-acetyl-D-glucosamine:dolichyl-phosphate N-acetyl-D-glucosamine phosphotransferase, EC 2.7.8.15
   UDP-N-acetyl-alpha-D-glucosamine(2-) + Dolichyl phosphate <-> UMP(2-) + N-Acetyl-D-glucosaminyldiphosphodolichol  (intracellular)
   Genes: CNK00270

8. UDP-N-acetyl-D-glucosamine:N-acetyl-D-glucosaminyl diphosphodolichol N-acetyl-D-glucosaminyltransferase, EC 2.4.1.141
   H(+) + UDP + N,N'-Diacetylchitobiosyldiphosphodolichol <-> UDP-N-acetyl-alpha-D-glucosamine(2-) + N-Acetyl-D-glucosaminyldiphosphodolichol  (intracellular)
   Genes: CNB01840 or CNB05490

9. glycosyl transferase family 1 protein, EC 2.4.1.131
   GDP-alpha-D-mannose + MNXM9326 <-> GDP(2-) + (alpha-D-Mannosyl)4-beta-D-mannosyl-diacetylchitobiosyldiphosphodolichol  (intracellular)
   Genes: CNJ00210

10. GDPmannose:glycolipid 1,3-alpha-D-mannosyltransferase, EC 2.4.1.132
   GDP(2-) + alpha-D-Mannosyl-beta-D-mannosyl-diacetylchitobiosyldiphosphodolichol <-> beta-D-Mannosyldiacetylchitobiosyldiphosphodolichol + GDP-alpha-D-mannose  (intracellular)
   Genes: CND00660

11. GDPmannose:chitobiosyldiphosphodolichol beta-D-mannosyltransferase, EC 2.4.1.142
   GDP(2-) + beta-D-Mannosyldiacetylchitobiosyldiphosphodolichol <-> N,N'-Diacetylchitobiosyldiphosphodolichol + GDP-alpha-D-mannose  (intracellular)
   Genes: CNA06670

12. GDP-mannose:glycolipid 1,2-alpha-D-mannosyltransferase, EC 2.4.1.131
   GDP-alpha-D-mannose + MNXM9296 <-> GDP(2-) + MNXM9326  (intracellular)
   Genes: CNJ00210

13. GDP-D-mannose:D-Man-alpha-(1->3)-D-Man-beta-(1->4)-D-GlcNAc-beta-(1->4)-D-GlcNAc-diphosphodolichol alpha-6-mannosyltransferase, EC 2.4.1.257
   GDP(2-) + MNXM9296 <-> alpha-D-Mannosyl-beta-D-mannosyl-diacetylchitobiosyldiphosphodolichol + GDP-alpha-D-mannose  (intracellular)
   Genes: CND00660

14. MNXR16404_i, EC 3.2.1.84
   H2O + MNXM9298 <-> D-glucopyranose + MNXM9295  (intracellular)
   Genes: CNB05150

15. MNXR16405_i, EC 3.2.1.84
   H2O + MNXM9295 <-> D-glucopyranose + MNXM6479  (intracellular)
   Genes: CNB05150

16. R05982_c, EC 3.2.1.113
   4 H2O + MNXM6479 <-> 4 D-mannopyranose + MNXM9328  (intracellular)
   Genes: CNE04550

17. R05976_c, EC 2.4.99.18
   Dolichyl diphosphate + MNXM9288 <-> Protein asparagine + MNXM9308  (intracellular)
   Genes: CNI01850 or CNA04550 or CNB05600 or CNJ01460 or CNJ01740

Genes: CNB01840, CNB05490, CNJ00150, CNB02480, CNC03430, CNF00920, CNL04800, CNC00710, CNE04550, CNB05150, CNJ00210, CNI01850, CNA04550, CNB05600, CNJ01460, CNJ01740, CND00660, CNA06670, CNK00270

Subsystem: N-Glycan biosynthesis